One subsystem of EMBL GEMs Pseudomonas putida KT2440, a genome-scale metabolic model of Pseudomonas putida KT2440: 16 reactions and 18 genes.
The model file names no subsystems; reactions are grouped by the subsystem or pathway that their identifiers have in BiGG, VMH, KEGG or MetaCyc, so a group may be only a fragment of its pathway.

- Allantoate + H2O ⇌ (-)-Ureidoglycolate + Urea in the cytosol. Allantoate amidinohydrolase  reversible (EC 3.5.3.4), no gene assigned.
- ATP + Alpha-D-Ribose 5-phosphate ⇌ AMP + H+ + 5-Phospho-alpha-D-ribose 1-diphosphate in the cytosol. Phosphoribosylpyrophosphate synthetase (EC 2.7.6.1), encoded by NP_742883.1 or NP_744888.1.
- ATP + 5-Phospho-alpha-D-ribose 1-diphosphate → Diphosphate + 1-(5-Phosphoribosyl)-ATP in the cytosol. ATP phosphoribosyltransferase (EC 2.4.2.17), encoded by NP_743126.1.
- H2O + 1-(5-Phosphoribosyl)-ATP → H+ + Diphosphate + 1-(5-Phosphoribosyl)-AMP in the cytosol. Phosphoribosyl-ATP pyrophosphatase (EC 3.6.1.31), encoded by NP_747116.1.
- H2O + 1-(5-Phosphoribosyl)-AMP → 1-(5-Phosphoribosyl)-5-[(5-phosphoribosylamino)methylideneamino]imidazole-4-carboxamide in the cytosol. Phosphoribosyl-AMP cyclohydrolase (EC 3.5.4.19), encoded by NP_747115.1.
- 1-(5-Phosphoribosyl)-5-[(5-phosphoribosylamino)methylideneamino]imidazole-4-carboxamide ⇌ 5-[(5-phospho-1-deoxyribulos-1-ylamino)methylideneamino]-1-(5-phosphoribosyl)imidazole-4-carboxamide in the cytosol. 1-(5-phosphoribosyl)-5-[(5-phosphoribosylamino)methylideneamino)imidazole-4-carboxamide isomerase (EC 5.3.1.16), encoded by NP_742459.1.
- L-Glutamine + 5-[(5-phospho-1-deoxyribulos-1-ylamino)methylideneamino]-1-(5-phosphoribosyl)imidazole-4-carboxamide → 5-Amino-1-(5-Phospho-D-ribosyl)imidazole-4-carboxamide + D-erythro-1-(Imidazol-4-yl)glycerol 3-phosphate + L-Glutamate + H+ in the cytosol. Imidazole-glycerol-3-phosphate synthase (EC 4.1.3.-), encoded by NP_742457.1 and NP_742460.1.
- D-erythro-1-(Imidazol-4-yl)glycerol 3-phosphate → H2O + 3-(Imidazol-4-yl)-2-oxopropyl phosphate in the cytosol. Imidazoleglycerol-phosphate dehydratase (EC 4.2.1.19), encoded by NP_742456.1.
- L-Glutamate + 3-(Imidazol-4-yl)-2-oxopropyl phosphate → 2-Oxoglutarate + L-Histidinol phosphate in the cytosol. Histidinol-phosphate transaminase (EC 2.6.1.9), encoded by NP_743128.1.
- H2O + L-Histidinol phosphate → L-Histidinol + Phosphate in the cytosol. Histidinol-phosphatase (EC 3.1.3.15), encoded by NP_742229.1.
- H2O + L-Histidinol + 2 NAD+ → 3 H+ + L-Histidine + 2 NADH in the cytosol. Histidinol dehydrogenase (EC 1.1.1.23), encoded by NP_743127.1.
- L-Histidine → Ammonium + Urocanate in the cytosol. Histidase r (EC 4.3.1.3), encoded by NP_747133.1.
- H2O + Urocanate → 4-Imidazolone-5-propanoate in the cytosol. Urocanase (EC 4.2.1.49), encoded by NP_747134.1.
- H2O + 4-Imidazolone-5-propanoate → H+ + N-Formimidoyl-L-glutamate in the cytosol. Imidazolonepropionase (EC 3.5.2.7), encoded by NP_745338.1 or NP_747131.1.
- 2 H+ + H2O + N-Formimidoyl-L-glutamate → Ammonia + N-Formyl-L-glutamate in the cytosol. FORGLUIH (EC 3.5.3.13), encoded by NP_747137.1.
- H2O + N-Formyl-L-glutamate → Formate + L-Glutamate + 2 H+ in the cytosol. N-Formyl-L-glutamate amidohydrolase (EC 3.5.1.68), encoded by NP_747130.1.

Genes: NP_743126.1, NP_747137.1, NP_747133.1, NP_743127.1, NP_742229.1, NP_743128.1, NP_742457.1, NP_742460.1, NP_742456.1, NP_745338.1, NP_747131.1, NP_747130.1, NP_747115.1, NP_747116.1, NP_742459.1, NP_742883.1, NP_744888.1, NP_747134.1

Subsystem: Histidine metabolism